De Novo Triacylglycerol Biosynthesis TG(16:0/18:4(6Z,9Z,12Z,15Z)/22:2(13Z,16Z)) (SMP0065312, PW066322)

Organism: Mus musculus
Category: Metabolite Pathway / Metabolic
Propagated by homology from SMP0018136

Summary:
A triglyceride (TG, triacylglycerol, TAG, or triacylglyceride) is an ester derived from glycerol and three fatty acids. Triglycerides are the main constituents of body fat in humans and other animals, as well as vegetable fat. They are also present in the blood to enable the bidirectional transference of adipose fat and blood glucose from the liver, and are a major component of human skin oils (Wikipedia). De novo biosynthesis of triglycerides is also known as the phosphatidic acid pathway, and it is mainly associated with the liver and adipose tissue. All membrane-localized enzymes are coloured dark green in the image. First, dihydroxyacetone phosphate (or glycerone phosphate) from glycolysis is used by the cytosolic enzyme glycerol-3-phosphate dehydrogenase [NAD(+)] to synthesize sn-glycerol 3-phosphate. Second, the mitochondrial outer membrane enzyme glycerol-3-phosphate acyltransferase esterifies an acyl-group to the sn-1 position of sn-glycerol 3-phosphate to form 1-acyl-sn-glycerol 3-phosphate (lysophosphatidic acid or LPA). The next three steps are localized to the endoplasmic reticulum membrane. The enzyme 1-acyl-sn-glycerol-3-phosphate acyltransferase converts LPA into phosphatidic acid (1,2-diacyl-sn-glycerol 3-phosphate) by esterifying an acyl-group to the sn-2 position of the glycerol backbone. Next, magnesium-dependent phosphatidate phosphatase catalyzes the conversion of phosphatidic acid into diacylglycerol. Last, the enzyme diacylglycerol O-acyltransferase synthesizes triacylglycerol from diacylglycerol and a fatty acyl-CoA.

Proteins:
Diacylglycerol O-acyltransferase 1 (Dgat1, Q9Z2A7); Glycerol-3-phosphate acyltransferase 1, mitochondrial (Gpam, Q61586); Phosphatidate phosphatase LPIN1 (Lpin1, Q91ZP3); 1-acyl-sn-glycerol-3-phosphate acyltransferase beta (Agpat2, Q8K3K7); Glycerol-3-phosphate dehydrogenase [NAD(+)], cytoplasmic (Gpd1, P13707)

Metabolites:
Coenzyme A; DG(16:0/18:4(6Z,9Z,12Z,15Z)/0:0); Dihydroxyacetone phosphate; Docosadienoyl-CoA; Glycerol 3-phosphate; Hydrogen Ion; LPA(16:0/0:0); NAD; NADH; PA(16:0/18:4(6Z,9Z,12Z,15Z)); Palmityl-CoA; Phosphate; Stearidonoyl-CoA; TG(16:0/18:4(6Z,9Z,12Z,15Z)/22:2(13Z,16Z)); Water

Steps:
1. NADH + Dihydroxyacetone phosphate + Hydrogen Ion => NAD + Glycerol 3-phosphate; catalysed by Glycerol-3-phosphate dehydrogenase [NAD(+)], cytoplasmic (Gpd1)
2. Palmityl-CoA + Glycerol 3-phosphate => Coenzyme A + LPA(16:0/0:0); catalysed by Glycerol-3-phosphate acyltransferase 1, mitochondrial (Gpam)
3. Transport: LPA(16:0/0:0) [Mitochondrial Outer Membrane] => LPA(16:0/0:0) [Endoplasmic Reticulum Membrane]
4. LPA(16:0/0:0) + Stearidonoyl-CoA => Coenzyme A + PA(16:0/18:4(6Z,9Z,12Z,15Z)); catalysed by 1-acyl-sn-glycerol-3-phosphate acyltransferase beta (Agpat2)
5. PA(16:0/18:4(6Z,9Z,12Z,15Z)) + Water => DG(16:0/18:4(6Z,9Z,12Z,15Z)/0:0) + Phosphate; catalysed by Phosphatidate phosphatase LPIN1 (Lpin1)
6. DG(16:0/18:4(6Z,9Z,12Z,15Z)/0:0) + Docosadienoyl-CoA => Coenzyme A + TG(16:0/18:4(6Z,9Z,12Z,15Z)/22:2(13Z,16Z)); catalysed by Diacylglycerol O-acyltransferase 1 (Dgat1)

Linked pathways:
Glycolysis via Dihydroxyacetone phosphate

References:
PMID 8944226, PMID 3027100, PMID 3755721, PMID 3015943, PMID 11792863, PMID 11138012, PMID 16141072